Metabolic pathways - Sphingopyxis sp. QXT-31 (part 2 of 7)
KEGG pathway sphq01100
Organism: Sphingopyxis sp. QXT-31 (Prokaryotes > Bacteria > Alphaproteobacteria > Sphingopyxis)
Genes are placed on KEGG's reference pathway by orthology. The organism may not use every step.

## Cobalamin biosynthesis, cobyrinate a,c-diamide => cobalamin (module M00122, complete in this genome)
(2) Adenosyl cobyrinate a,c diamide <=> Adenosyl cobyrinate hexaamide. Adenosyl cobyrinate a,c diamide + 4 L-Glutamine + 4 ATP + 4 H2O <=> Adenosyl cobyrinate hexaamide + 4 L-Glutamate + 4 Orthophosphate + 4 ADP (R05225, EC 6.3.5.10). Catalysed by adenosylcobyric acid synthase: BWQ93_10385.
(3) Adenosyl cobyrinate hexaamide <=> Adenosyl cobinamide. ATP + Adenosyl cobyrinate hexaamide + (R)-1-Aminopropan-2-ol <=> ADP + Orthophosphate + Adenosyl cobinamide (R07302, EC 6.3.1.10). Catalysed by cobalamin biosynthesis protein CobC: BWQ93_10375; adenosylcobinamide-phosphate synthase: BWQ93_10380.
(4) Adenosyl cobinamide <=> Adenosyl cobinamide phosphate. Adenosyl cobinamide + ATP <=> Adenosyl cobinamide phosphate + ADP (R05221, EC 2.7.1.156). Catalysed by adenosylcobinamide kinase / adenosylcobinamide-phosphate guanylyltransferase: BWQ93_10390. Alternatively: Adenosyl cobinamide + GTP <=> Adenosyl cobinamide phosphate + GDP (R06558, EC 2.7.1.156). Catalysed by adenosylcobinamide kinase / adenosylcobinamide-phosphate guanylyltransferase: BWQ93_10390.
Alternative to steps 3-4: Adenosyl cobyrinate hexaamide <=> Adenosyl cobinamide phosphate. Adenosyl cobyrinate hexaamide + D-1-Aminopropan-2-ol O-phosphate + ATP <=> Adenosyl cobinamide phosphate + ADP + Orthophosphate (R06529, EC 6.3.1.10). Catalysed by cobalamin biosynthesis protein CobC: BWQ93_10375; adenosylcobinamide-phosphate synthase: BWQ93_10380.
(5) Adenosyl cobinamide phosphate <=> Adenosine-GDP-cobinamide. Adenosyl cobinamide phosphate + GTP <=> Adenosine-GDP-cobinamide + Diphosphate (R05222, EC 2.7.7.62). Catalysed by adenosylcobinamide kinase / adenosylcobinamide-phosphate guanylyltransferase: BWQ93_10390.
(6) New starting compound: Dimethylbenzimidazole <=> N1-(5-Phospho-alpha-D-ribosyl)-5,6-dimethylbenzimidazole. Nicotinate D-ribonucleotide + Dimethylbenzimidazole <=> Nicotinate + N1-(5-Phospho-alpha-D-ribosyl)-5,6-dimethylbenzimidazole + H+ (R04148, EC 2.4.2.21). Catalysed by nicotinate-nucleotide--dimethylbenzimidazole phosphoribosyltransferase: BWQ93_10360.
(7) N1-(5-Phospho-alpha-D-ribosyl)-5,6-dimethylbenzimidazole <=> alpha-Ribazole. N1-(5-Phospho-alpha-D-ribosyl)-5,6-dimethylbenzimidazole + H2O <=> alpha-Ribazole + Orthophosphate (R04594, EC 3.1.3.73). Catalysed by alpha-ribazole phosphatase: BWQ93_10365.
(8) Adenosine-GDP-cobinamide + alpha-Ribazole <=> Cobamide coenzyme. Cobamide coenzyme + GMP <=> Adenosine-GDP-cobinamide + alpha-Ribazole (R05223, EC 2.7.8.26). Catalysed by adenosylcobinamide-GDP ribazoletransferase: BWQ93_10370.

## Deoxyribonucleotide biosynthesis, ADP/GDP/CDP/UDP => dATP/dGTP/dCTP/dUTP (module M00053, complete in this genome)
(1) ADP <=> dADP. dADP + Thioredoxin disulfide + H2O <=> Thioredoxin + ADP (R02017, EC 1.17.4.1). Catalysed by ribonucleoside-diphosphate reductase alpha chain: BWQ93_19285; ribonucleoside-diphosphate reductase beta chain: BWQ93_19275.
(2) dADP <=> dATP. ATP + dADP <=> ADP + dATP (R01137, EC 2.7.4.6). Catalysed by nucleoside-diphosphate kinase: BWQ93_00975.
(3) New starting compound: GDP <=> dGDP. dGDP + Thioredoxin disulfide + H2O <=> GDP + Thioredoxin (R02019, EC 1.17.4.1). Catalysed by ribonucleoside-diphosphate reductase alpha chain: BWQ93_19285; ribonucleoside-diphosphate reductase beta chain: BWQ93_19275.
(4) dGDP <=> dGTP. ATP + dGDP <=> ADP + dGTP (R01857, EC 2.7.4.6). Catalysed by nucleoside-diphosphate kinase: BWQ93_00975.
(5) New starting compound: CDP <=> dCDP. dCDP + Thioredoxin disulfide + H2O <=> Thioredoxin + CDP (R02024, EC 1.17.4.1). Catalysed by ribonucleoside-diphosphate reductase alpha chain: BWQ93_19285; ribonucleoside-diphosphate reductase beta chain: BWQ93_19275.
(6) dCDP <=> dCTP. ATP + dCDP <=> ADP + dCTP (R02326, EC 2.7.4.6). Catalysed by nucleoside-diphosphate kinase: BWQ93_00975.
(7) New starting compound: UDP <=> dUDP. dUDP + Thioredoxin disulfide + H2O <=> Thioredoxin + UDP (R02018, EC 1.17.4.1). Catalysed by ribonucleoside-diphosphate reductase alpha chain: BWQ93_19285; ribonucleoside-diphosphate reductase beta chain: BWQ93_19275.
(8) dUDP <=> dUTP. ATP + dUDP <=> ADP + dUTP (R02331, EC 2.7.4.6). Catalysed by nucleoside-diphosphate kinase: BWQ93_00975.

## Gluconeogenesis, oxaloacetate => fructose-6P (module M00003, complete in this genome)
(1) Oxaloacetate <=> Phosphoenolpyruvate. ATP + Oxaloacetate <=> ADP + Phosphoenolpyruvate + CO2 (R00341, EC 4.1.1.49). Catalysed by phosphoenolpyruvate carboxykinase (ATP): BWQ93_13490.
(2) Phosphoenolpyruvate <=> 2-Phospho-D-glycerate. 2-Phospho-D-glycerate <=> Phosphoenolpyruvate + H2O (R00658, EC 4.2.1.11). Catalysed by enolase 1/2/3: BWQ93_04080, BWQ93_06760.
(3) 2-Phospho-D-glycerate <=> 3-Phospho-D-glycerate (R01518, EC 5.4.2.11). Catalysed by 2,3-bisphosphoglycerate-dependent phosphoglycerate mutase: gpmA (BWQ93_16020).
(4) 3-Phospho-D-glycerate <=> 3-Phospho-D-glyceroyl phosphate. ATP + 3-Phospho-D-glycerate <=> ADP + 3-Phospho-D-glyceroyl phosphate (R01512, EC 2.7.2.3). Catalysed by phosphoglycerate kinase: BWQ93_04960.
(5) 3-Phospho-D-glyceroyl phosphate <=> D-Glyceraldehyde 3-phosphate. D-Glyceraldehyde 3-phosphate + Orthophosphate + NAD+ <=> 3-Phospho-D-glyceroyl phosphate + NADH + H+ (R01061, EC 1.2.1.12). Catalysed by glyceraldehyde 3-phosphate dehydrogenase (phosphorylating): BWQ93_04955.
(6) D-Glyceraldehyde 3-phosphate <=> Glycerone phosphate (R01015, EC 5.3.1.1). Catalysed by triosephosphate isomerase (TIM): BWQ93_07690.
(7) Glycerone phosphate + D-Glyceraldehyde 3-phosphate <=> D-Fructose 1,6-bisphosphate. D-Fructose 1,6-bisphosphate <=> Glycerone phosphate + D-Glyceraldehyde 3-phosphate (R01068, EC 4.1.2.13). Catalysed by fructose-bisphosphate aldolase, class I: BWQ93_04970.
(8) D-Fructose 1,6-bisphosphate <=> D-Fructose 6-phosphate. D-Fructose 1,6-bisphosphate + H2O <=> D-Fructose 6-phosphate + Orthophosphate (R00762, EC 3.1.3.11). Catalysed by fructose-1,6-bisphosphatase II / sedoheptulose-1,7-bisphosphatase: BWQ93_16760.

## Shikimate pathway, phosphoenolpyruvate + erythrose-4P => chorismate (module M00022, complete in this genome)
(1) Phosphoenolpyruvate + D-Erythrose 4-phosphate <=> 2-Dehydro-3-deoxy-D-arabino-heptonate 7-phosphate. Phosphoenolpyruvate + D-Erythrose 4-phosphate + H2O <=> 2-Dehydro-3-deoxy-D-arabino-heptonate 7-phosphate + Orthophosphate (R01826, EC 2.5.1.54). Catalysed by 3-deoxy-7-phosphoheptulonate synthase: BWQ93_11130.
(2) 2-Dehydro-3-deoxy-D-arabino-heptonate 7-phosphate <=> 3-Dehydroquinate. 2-Dehydro-3-deoxy-D-arabino-heptonate 7-phosphate <=> 3-Dehydroquinate + Orthophosphate (R03083, EC 4.2.3.4). Catalysed by 3-dehydroquinate synthase: BWQ93_10830.
(3) 3-Dehydroquinate <=> 3-Dehydroshikimate. 3-Dehydroquinate <=> 3-Dehydroshikimate + H2O (R03084, EC 4.2.1.10). Catalysed by 3-dehydroquinate dehydratase II: BWQ93_08850.
(4) 3-Dehydroshikimate <=> Shikimate. Shikimate + NADP+ <=> 3-Dehydroshikimate + NADPH + H+ (R02413, EC 1.1.1.25). Catalysed by shikimate dehydrogenase: BWQ93_15965.
(5) Shikimate <=> Shikimate 3-phosphate. ATP + Shikimate <=> ADP + Shikimate 3-phosphate (R02412, EC 2.7.1.71). Catalysed by shikimate kinase: BWQ93_10825.
(6) Shikimate 3-phosphate <=> 5-O-(1-Carboxyvinyl)-3-phosphoshikimate. Phosphoenolpyruvate + Shikimate 3-phosphate <=> Orthophosphate + 5-O-(1-Carboxyvinyl)-3-phosphoshikimate (R03460, EC 2.5.1.19). Catalysed by 3-phosphoshikimate 1-carboxyvinyltransferase: BWQ93_03135.
(7) 5-O-(1-Carboxyvinyl)-3-phosphoshikimate <=> Chorismate. 5-O-(1-Carboxyvinyl)-3-phosphoshikimate <=> Chorismate + Orthophosphate (R01714, EC 4.2.3.5). Catalysed by chorismate synthase: BWQ93_20110.

## Glyoxylate cycle (module M00012, complete in this genome)
(1) Acetyl-CoA + Oxaloacetate <=> Citrate. Reaction R00351 (BWQ93_07760), as in step 1 of module M00009.
(2) Citrate <=> cis-Aconitate. Reaction R01325 (BWQ93_18460), as in step 2 of module M00009.
(3) cis-Aconitate <=> Isocitrate. Reaction R01900 (BWQ93_18460), as in step 2 of module M00009.
(4) Isocitrate <=> Glyoxylate. Isocitrate <=> Succinate + Glyoxylate (R00479, EC 4.1.3.1). Catalysed by isocitrate/methylisocitrate lyase: BWQ93_04355.
(5) Acetyl-CoA + Glyoxylate <=> (S)-Malate. (S)-Malate + CoA <=> Acetyl-CoA + H2O + Glyoxylate (R00472, EC 2.3.3.9). Catalysed by malate synthase: BWQ93_00235. Alternatively: L-Malyl-CoA <=> Acetyl-CoA + Glyoxylate (R00473). No gene is listed for this reaction. Then: L-Malyl-CoA + H2O <=> (S)-Malate + CoA (R10612, EC 3.1.2.30). Catalysed by (3S)-malyl-CoA thioesterase: BWQ93_11140.
(6) (S)-Malate <=> Oxaloacetate. Reaction R00342 (BWQ93_11265), as in step 10 of module M00009.

## UDP-MurNAc biosynthesis, Fru-6P => UDP-MurNAc (module M00995, complete in this genome)
(1) D-Fructose 6-phosphate <=> D-Glucosamine 6-phosphate. L-Glutamine + D-Fructose 6-phosphate <=> L-Glutamate + D-Glucosamine 6-phosphate (R00768, EC 2.6.1.16). Catalysed by glutamine---fructose-6-phosphate transaminase (isomerizing): BWQ93_04620, BWQ93_08385.
(2) D-Glucosamine 6-phosphate <=> alpha-D-Glucosamine 1-phosphate. alpha-D-Glucosamine 1-phosphate <=> D-Glucosamine 6-phosphate (R02060, EC 5.4.2.10). Catalysed by phosphoglucosamine mutase: BWQ93_04460.
(3) alpha-D-Glucosamine 1-phosphate <=> N-Acetyl-alpha-D-glucosamine 1-phosphate. Acetyl-CoA + alpha-D-Glucosamine 1-phosphate <=> CoA + N-Acetyl-alpha-D-glucosamine 1-phosphate (R05332, EC 2.3.1.157). Catalysed by bifunctional UDP-N-acetylglucosamine pyrophosphorylase / glucosamine-1-phosphate N-acetyltransferase: BWQ93_04595.
(4) N-Acetyl-alpha-D-glucosamine 1-phosphate <=> UDP-N-acetyl-alpha-D-glucosamine. UTP + N-Acetyl-alpha-D-glucosamine 1-phosphate <=> Diphosphate + UDP-N-acetyl-alpha-D-glucosamine (R00416, EC 2.7.7.23). Catalysed by bifunctional UDP-N-acetylglucosamine pyrophosphorylase / glucosamine-1-phosphate N-acetyltransferase: BWQ93_04595.
(5) UDP-N-acetyl-alpha-D-glucosamine <=> UDP-N-acetyl-3-(1-carboxyvinyl)-D-glucosamine. Phosphoenolpyruvate + UDP-N-acetyl-alpha-D-glucosamine <=> UDP-N-acetyl-3-(1-carboxyvinyl)-D-glucosamine + Orthophosphate (R00660, EC 2.5.1.7). Catalysed by UDP-N-acetylglucosamine 1-carboxyvinyltransferase: BWQ93_19775.
(6) UDP-N-acetyl-3-(1-carboxyvinyl)-D-glucosamine <=> UDP-N-acetylmuramate. UDP-N-acetylmuramate + NAD+ <=> UDP-N-acetyl-3-(1-carboxyvinyl)-D-glucosamine + NADH + H+ (R03191, EC 1.3.1.98). Catalysed by UDP-N-acetylmuramate dehydrogenase: BWQ93_00535. Alternatively: UDP-N-acetylmuramate + NADP+ <=> UDP-N-acetyl-3-(1-carboxyvinyl)-D-glucosamine + NADPH + H+ (R03192, EC 1.3.1.98). Catalysed by UDP-N-acetylmuramate dehydrogenase: BWQ93_00535.

## Tryptophan biosynthesis, chorismate => tryptophan (module M00023, complete in this genome)
(1) Chorismate <=> Anthranilate. Chorismate + Ammonia <=> Anthranilate + Pyruvate + H2O (R00985, EC 4.1.3.27). Catalysed by anthranilate synthase component I: BWQ93_07700; anthranilate synthase component II: BWQ93_07715. Alternatively: Chorismate + L-Glutamine <=> Anthranilate + Pyruvate + L-Glutamate (R00986, EC 4.1.3.27). Catalysed by anthranilate synthase component I: BWQ93_07700; anthranilate synthase component II: BWQ93_07715.
(2) Anthranilate <=> N-(5-Phospho-D-ribosyl)anthranilate. N-(5-Phospho-D-ribosyl)anthranilate + Diphosphate <=> Anthranilate + 5-Phospho-alpha-D-ribose 1-diphosphate (R01073, EC 2.4.2.18). Catalysed by anthranilate phosphoribosyltransferase: BWQ93_07720.
(3) N-(5-Phospho-D-ribosyl)anthranilate <=> 1-(2-Carboxyphenylamino)-1-deoxy-D-ribulose 5-phosphate (R03509, EC 5.3.1.24). Catalysed by phosphoribosylanthranilate isomerase: BWQ93_06390.
(4) 1-(2-Carboxyphenylamino)-1-deoxy-D-ribulose 5-phosphate <=> Indoleglycerol phosphate. 1-(2-Carboxyphenylamino)-1-deoxy-D-ribulose 5-phosphate <=> Indoleglycerol phosphate + CO2 + H2O (R03508, EC 4.1.1.48). Catalysed by indole-3-glycerol phosphate synthase: BWQ93_07725.
(5) Indoleglycerol phosphate <=> L-Tryptophan. L-Serine + Indoleglycerol phosphate <=> L-Tryptophan + D-Glyceraldehyde 3-phosphate + H2O (R02722, EC 4.2.1.20). Catalysed by tryptophan synthase alpha chain: BWQ93_06400; tryptophan synthase beta chain: BWQ93_06395.

## Threonine biosynthesis, aspartate => homoserine => threonine (module M00018, complete in this genome)
(1) L-Aspartate <=> 4-Phospho-L-aspartate. Reaction R00480 (BWQ93_09630), as in step 1 of module M00016.
(2) 4-Phospho-L-aspartate <=> L-Aspartate 4-semialdehyde. Reaction R02291 (BWQ93_13240, BWQ93_18970), as in step 2 of module M00016.
(3) L-Aspartate 4-semialdehyde <=> L-Homoserine. L-Homoserine + NAD+ <=> L-Aspartate 4-semialdehyde + NADH + H+ (R01773, EC 1.1.1.3). Catalysed by homoserine dehydrogenase: BWQ93_16775. Alternatively: L-Homoserine + NADP+ <=> L-Aspartate 4-semialdehyde + NADPH + H+ (R01775, EC 1.1.1.3). Catalysed by homoserine dehydrogenase: BWQ93_16775.
(4) L-Homoserine <=> O-Phospho-L-homoserine. ATP + L-Homoserine <=> ADP + O-Phospho-L-homoserine (R01771, EC 2.7.1.39). Catalysed by homoserine kinase type II: BWQ93_07955.
(5) O-Phospho-L-homoserine <=> L-Threonine. O-Phospho-L-homoserine + H2O <=> L-Threonine + Orthophosphate (R01466, EC 4.2.3.1). Catalysed by threonine synthase: BWQ93_01360, BWQ93_08575.

## Lycopene biosynthesis, geranylgeranyl-PP => lycopene (module M00097, complete in this genome)
(1) Geranylgeranyl diphosphate <=> Prephytoene diphosphate. 2 Geranylgeranyl diphosphate <=> Diphosphate + Prephytoene diphosphate (R02065, EC 2.5.1.32). Catalysed by 15-cis-phytoene synthase: BWQ93_18350.
(2) Prephytoene diphosphate <=> 15-cis-Phytoene. Prephytoene diphosphate <=> Diphosphate + 15-cis-Phytoene (R04218, EC 2.5.1.32). Catalysed by 15-cis-phytoene synthase: BWQ93_18350.
(3) 15-cis-Phytoene <=> 15,9'-dicis-Phytofluene. Reaction R09653. No gene is listed for this step.
(4) 15,9'-dicis-Phytofluene <=> 9,15,9'-tricis-zeta-Carotene. Reaction R09654. No gene is listed for this step.
(5) 9,15,9'-tricis-zeta-Carotene <=> 9,9'-dicis-zeta-Carotene. Reaction R09655. No gene is listed for this step.
(6) 9,9'-dicis-zeta-Carotene <=> 7,9,9'-tricis-Neurosporene. Reaction R09656. No gene is listed for this step.
(7) 7,9,9'-tricis-Neurosporene <=> 7,9,7',9'-tetracis-Lycopene. Reaction R09658. No gene is listed for this step.
(8) 7,9,7',9'-tetracis-Lycopene <=> Lycopene. Reaction R07512. No gene is listed for this step.
(9) From the product of step 2: 15-cis-Phytoene <=> all-trans-Phytofluene. 15-cis-Phytoene + Acceptor <=> all-trans-Phytofluene + Reduced acceptor (R09692, EC 1.3.99.28, 1.3.99.29, 1.3.99.31). Catalysed by phytoene desaturase: BWQ93_18340.
(10) all-trans-Phytofluene <=> all-trans-zeta-Carotene. all-trans-Phytofluene + Acceptor <=> all-trans-zeta-Carotene + Reduced acceptor (R04787, EC 1.3.99.28, 1.3.99.29, 1.3.99.31). Catalysed by phytoene desaturase: BWQ93_18340.
(11) all-trans-zeta-Carotene <=> all-trans-Neurosporene. all-trans-zeta-Carotene + Reduced acceptor + Oxygen <=> all-trans-Neurosporene + 2 H2O + Acceptor (R04798, EC 1.3.99.26, 1.3.99.28, 1.3.99.31). Catalysed by phytoene desaturase: BWQ93_18340.
(12) all-trans-Neurosporene <=> Lycopene. all-trans-Neurosporene + Reduced acceptor + Oxygen <=> Lycopene + Acceptor + 2 H2O (R04800, EC 1.3.99.26, 1.3.99.31). Catalysed by phytoene desaturase: BWQ93_18340.

## Pyrimidine deoxyribonucleotide biosynthesis, UDP => dTTP (module M00938, complete in this genome)
(1) UDP <=> dUDP. Reaction R02018 (BWQ93_19285, BWQ93_19275), as in step 7 of module M00053.
(2) dUDP <=> dUTP. Reaction R02331 (BWQ93_00975), as in step 8 of module M00053.
(3) dUTP <=> dUMP. dUTP + H2O <=> dUMP + Diphosphate (R02100, EC 3.6.1.23). Catalysed by dUTP diphosphatase: BWQ93_17360.
(4) dUMP <=> dTMP. dUMP + 5,10-Methylenetetrahydrofolate <=> Dihydrofolate + dTMP (R02101, EC 2.1.1.45). Catalysed by thymidylate synthase: BWQ93_04880.
(5) dTMP <=> dTDP. ATP + dTMP <=> ADP + dTDP (R02094, EC 2.7.4.9). Catalysed by dTMP kinase: BWQ93_05410.
(6) dTDP <=> dTTP. ATP + dTDP <=> ADP + dTTP (R02093, EC 2.7.4.6). Catalysed by nucleoside-diphosphate kinase: BWQ93_00975.

## Adenine ribonucleotide degradation, AMP => Urate (module M00958, complete in this genome)
(1) AMP <=> IMP. Reaction R00181. No gene is listed for this step.
(2) IMP <=> Inosine. IMP + H2O <=> Inosine + Orthophosphate (R01126, EC 3.1.3.5). Catalysed by 5'/3'-nucleotidase: BWQ93_20470.
(3) From the substrate of step 1: AMP <=> Adenosine. AMP + H2O <=> Adenosine + Orthophosphate (R00183, EC 3.1.3.5). Catalysed by 5'/3'-nucleotidase: BWQ93_20470.
(4) Adenosine <=> Inosine. Adenosine + H2O <=> Inosine + Ammonia (R01560, EC 3.5.4.4). Catalysed by purine-nucleoside/S-methyl-5'-thioadenosine phosphorylase / adenosine deaminase: BWQ93_19690.
(5) Inosine <=> Hypoxanthine. Inosine + Orthophosphate <=> Hypoxanthine + alpha-D-Ribose 1-phosphate (R01863, EC 2.4.2.1). Catalysed by purine-nucleoside/S-methyl-5'-thioadenosine phosphorylase / adenosine deaminase: BWQ93_19690.
(6) Hypoxanthine <=> Xanthine. Hypoxanthine + NAD+ + H2O <=> Xanthine + NADH + H+ (R01768, EC 1.17.1.4). Catalysed by xanthine dehydrogenase YagR molybdenum-binding subunit: BWQ93_08260; xanthine dehydrogenase YagS FAD-binding subunit: BWQ93_08265; xanthine dehydrogenase YagT iron-sulfur-binding subunit: BWQ93_08270.
(7) Xanthine <=> Urate. Xanthine + NAD+ + H2O <=> Urate + NADH + H+ (R02103, EC 1.17.1.4). Catalysed by xanthine dehydrogenase YagR molybdenum-binding subunit: BWQ93_08260; xanthine dehydrogenase YagS FAD-binding subunit: BWQ93_08265; xanthine dehydrogenase YagT iron-sulfur-binding subunit: BWQ93_08270.

## Ornithine biosynthesis, glutamate => ornithine (module M00028, complete in this genome)
(1) L-Glutamate <=> N-Acetyl-L-glutamate. Acetyl-CoA + L-Glutamate <=> CoA + N-Acetyl-L-glutamate (R00259, EC 2.3.1.1). Catalysed by glutamate N-acetyltransferase / amino-acid N-acetyltransferase: BWQ93_13085.
(2) N-Acetyl-L-glutamate <=> N-Acetyl-L-glutamate 5-phosphate. ATP + N-Acetyl-L-glutamate <=> ADP + N-Acetyl-L-glutamate 5-phosphate (R02649, EC 2.7.2.8). Catalysed by acetylglutamate kinase: BWQ93_14580.
(3) N-Acetyl-L-glutamate 5-phosphate <=> N-Acetyl-L-glutamate 5-semialdehyde. N-Acetyl-L-glutamate 5-semialdehyde + Orthophosphate + NADP+ <=> N-Acetyl-L-glutamate 5-phosphate + NADPH + H+ (R03443, EC 1.2.1.38). Catalysed by N-acetyl-gamma-glutamyl-phosphate reductase: BWQ93_20380.
(4) N-Acetyl-L-glutamate 5-semialdehyde <=> N-Acetylornithine. N-Acetylornithine + 2-Oxoglutarate <=> N-Acetyl-L-glutamate 5-semialdehyde + L-Glutamate (R02283, EC 2.6.1.11). Catalysed by acetylornithine/N-succinyldiaminopimelate aminotransferase: BWQ93_04680.
(5) N-Acetylornithine <=> L-Ornithine. N-Acetylornithine + L-Glutamate <=> L-Ornithine + N-Acetyl-L-glutamate (R02282, EC 2.3.1.35). Catalysed by glutamate N-acetyltransferase / amino-acid N-acetyltransferase: BWQ93_13085.

## Guanine ribonucleotide biosynthesis, IMP => GDP,GTP (module M00050, complete in this genome)
(1) IMP <=> Xanthosine 5'-phosphate. IMP + NAD+ + H2O <=> Xanthosine 5'-phosphate + NADH + H+ (R01130, EC 1.1.1.205). Catalysed by IMP dehydrogenase: BWQ93_00930.
(2) Xanthosine 5'-phosphate <=> GMP. ATP + Xanthosine 5'-phosphate + Ammonia <=> AMP + Diphosphate + GMP (R01230, EC 6.3.5.2). Catalysed by GMP synthase (glutamine-hydrolysing): BWQ93_17890, BWQ93_19960. Alternatively: ATP + Xanthosine 5'-phosphate + L-Glutamine + H2O <=> AMP + Diphosphate + GMP + L-Glutamate (R01231, EC 6.3.5.2). Catalysed by GMP synthase (glutamine-hydrolysing): BWQ93_17890, BWQ93_19960.
(3) GMP <=> GDP. ATP + GMP <=> ADP + GDP (R00332, EC 2.7.4.8). Catalysed by guanylate kinase: BWQ93_14335.
(4) GDP <=> GTP. ATP + GDP <=> ADP + GTP (R00330, EC 2.7.4.6). Catalysed by nucleoside-diphosphate kinase: BWQ93_00975.

## Pyrimidine ribonucleotide biosynthesis, UMP => UDP/UTP,CDP/CTP (module M00052, complete in this genome)
(1) UMP <=> UDP. ATP + UMP <=> ADP + UDP (R00158, EC 2.7.4.22). Catalysed by uridylate kinase: BWQ93_10175.
(2) UDP <=> UTP. ATP + UDP <=> ADP + UTP (R00156, EC 2.7.4.6). Catalysed by nucleoside-diphosphate kinase: BWQ93_00975.
(3) UTP <=> CTP. ATP + UTP + Ammonia <=> ADP + Orthophosphate + CTP (R00571, EC 6.3.4.2). Catalysed by CTP synthase: BWQ93_07680. Alternatively: ATP + UTP + L-Glutamine + H2O <=> ADP + Orthophosphate + CTP + L-Glutamate (R00573, EC 6.3.4.2). Catalysed by CTP synthase: BWQ93_07680.
(4) CTP <=> CDP. ATP + CDP <=> ADP + CTP (R00570, EC 2.7.4.6). Catalysed by nucleoside-diphosphate kinase: BWQ93_00975.

## Glucuronate degradation, glucuronate => pyruvate + glyceraldehyde-3P (module M00061, complete in this genome)
(1) D-Glucuronate <=> D-Fructuronate (R01482, EC 5.3.1.12). Catalysed by glucuronate isomerase: BWQ93_09220.
(2) D-Fructuronate <=> D-Mannonate. D-Mannonate + NAD+ <=> D-Fructuronate + NADH + H+ (R02454, EC 1.1.1.57). Catalysed by fructuronate reductase: BWQ93_09215.
(3) D-Mannonate <=> 2-Dehydro-3-deoxy-D-gluconate. D-Mannonate <=> 2-Dehydro-3-deoxy-D-gluconate + H2O (R05606, EC 4.2.1.8). Catalysed by mannonate dehydratase: BWQ93_09340.
(4) 2-Dehydro-3-deoxy-D-gluconate <=> 2-Dehydro-3-deoxy-6-phospho-D-gluconate. ATP + 2-Dehydro-3-deoxy-D-gluconate <=> ADP + 2-Dehydro-3-deoxy-6-phospho-D-gluconate (R01541, EC 2.7.1.45). Catalysed by 2-dehydro-3-deoxygluconokinase: BWQ93_09275, BWQ93_09860.
(5) 2-Dehydro-3-deoxy-6-phospho-D-gluconate <=> Pyruvate + D-Glyceraldehyde 3-phosphate. 2-Dehydro-3-deoxy-6-phospho-D-gluconate <=> D-Glyceraldehyde 3-phosphate + Pyruvate (R05605, EC 4.1.2.14). Catalysed by 2-dehydro-3-deoxyphosphogluconate aldolase / (4S)-4-hydroxy-2-oxoglutarate aldolase: BWQ93_19010.

## Histidine degradation, histidine => N-formiminoglutamate => glutamate (module M00045, complete in this genome)
(1) L-Histidine <=> Urocanate. L-Histidine <=> Urocanate + Ammonia (R01168, EC 4.3.1.3). Catalysed by histidine ammonia-lyase: BWQ93_04795.
(2) Urocanate <=> 4-Imidazolone-5-propanoate. 4-Imidazolone-5-propanoate <=> Urocanate + H2O (R02914, EC 4.2.1.49). Catalysed by urocanate hydratase: BWQ93_04805.
(3) 4-Imidazolone-5-propanoate <=> N-Formimino-L-glutamate. 4-Imidazolone-5-propanoate + H2O <=> N-Formimino-L-glutamate (R02288, EC 3.5.2.7). Catalysed by imidazolonepropionase: BWQ93_04790.
(4) N-Formimino-L-glutamate <=> N-Formyl-L-glutamate. N-Formimino-L-glutamate + H2O <=> N-Formyl-L-glutamate + Ammonia (R02286, EC 3.5.3.13). Catalysed by formimidoylglutamate deiminase: BWQ93_04785.
(5) N-Formyl-L-glutamate <=> L-Glutamate. N-Formyl-L-glutamate + H2O <=> Formate + L-Glutamate (R00525, EC 3.5.1.68). Catalysed by N-formylglutamate deformylase: BWQ93_04800.

## NAD biosynthesis, aspartate => quinolinate => NAD (module M00115, complete in this genome)
(1) L-Aspartate <=> Iminoaspartate. L-Aspartate + Oxygen <=> Iminoaspartate + Hydrogen peroxide (R00481, EC 1.4.3.16). Catalysed by L-aspartate oxidase: BWQ93_13890.
(2) Iminoaspartate <=> Quinolinate. Quinolinate + 2 H2O + Orthophosphate <=> Iminoaspartate + Glycerone phosphate (R04292, EC 2.5.1.72). Catalysed by quinolinate synthase: BWQ93_19600.
(3) Quinolinate <=> Nicotinate D-ribonucleotide. Nicotinate D-ribonucleotide + Diphosphate + CO2 <=> Quinolinate + 5-Phospho-alpha-D-ribose 1-diphosphate (R03348, EC 2.4.2.19). Catalysed by nicotinate-nucleotide pyrophosphorylase (carboxylating): BWQ93_07880.
(4) Nicotinate D-ribonucleotide <=> Deamino-NAD+. ATP + Nicotinate D-ribonucleotide <=> Diphosphate + Deamino-NAD+ (R03005, EC 2.7.7.1, 2.7.7.18). Catalysed by nicotinate-nucleotide adenylyltransferase: BWQ93_18870; HTH-type transcriptional regulator, transcriptional repressor of NAD biosynthesis genes: BWQ93_18360.
(5) Deamino-NAD+ <=> NAD+. ATP + Deamino-NAD+ + Ammonia <=> AMP + Diphosphate + NAD+ (R00189, EC 6.3.1.5). Catalysed by NAD+ synthase: BWQ93_16295.

## Coenzyme A biosynthesis, pantothenate => CoA (module M00120, complete in this genome)
(1) Pantothenate <=> D-4'-Phosphopantothenate. ATP + Pantothenate <=> ADP + D-4'-Phosphopantothenate (R03018, EC 2.7.1.33). Catalysed by type III pantothenate kinase: BWQ93_05105.
(2) D-4'-Phosphopantothenate <=> (R)-4'-Phosphopantothenoyl-L-cysteine. CTP + D-4'-Phosphopantothenate + L-Cysteine <=> CMP + Diphosphate + (R)-4'-Phosphopantothenoyl-L-cysteine (R04231, EC 6.3.2.5). Catalysed by phosphopantothenoylcysteine decarboxylase / phosphopantothenate---cysteine ligase: BWQ93_17365.
(3) (R)-4'-Phosphopantothenoyl-L-cysteine <=> Pantetheine 4'-phosphate. (R)-4'-Phosphopantothenoyl-L-cysteine <=> Pantetheine 4'-phosphate + CO2 (R03269, EC 4.1.1.36). Catalysed by phosphopantothenoylcysteine decarboxylase / phosphopantothenate---cysteine ligase: BWQ93_17365.
(4) Pantetheine 4'-phosphate <=> Dephospho-CoA. ATP + Pantetheine 4'-phosphate <=> Diphosphate + Dephospho-CoA (R03035, EC 2.7.7.3). Catalysed by pantetheine-phosphate adenylyltransferase: BWQ93_11010.
(5) Dephospho-CoA <=> CoA. ATP + Dephospho-CoA <=> ADP + CoA (R00130, EC 2.7.1.24). Catalysed by dephospho-CoA kinase: BWQ93_15970.

## Biotin biosynthesis, pimeloyl-ACP/CoA => biotin (module M00123, complete in this genome)
(1) Pimeloyl-[acyl-carrier protein] <=> 8-Amino-7-oxononanoate. Pimeloyl-[acyl-carrier protein] + L-Alanine <=> 8-Amino-7-oxononanoate + Acyl-carrier protein + CO2 (R10124, EC 2.3.1.47). Catalysed by 8-amino-7-oxononanoate synthase: BWQ93_01480.
(2) New starting compound: Pimeloyl-CoA <=> 8-Amino-7-oxononanoate. Pimeloyl-CoA + L-Alanine <=> 8-Amino-7-oxononanoate + CoA + CO2 (R03210, EC 2.3.1.47). Catalysed by 8-amino-7-oxononanoate synthase: BWQ93_01480.
(3) 8-Amino-7-oxononanoate <=> 7,8-Diaminononanoate. S-Adenosyl-L-methionine + 8-Amino-7-oxononanoate <=> S-Adenosyl-4-methylthio-2-oxobutanoate + 7,8-Diaminononanoate (R03231, EC 2.6.1.62). Catalysed by adenosylmethionine---8-amino-7-oxononanoate aminotransferase: BWQ93_01470.
(4) 7,8-Diaminononanoate <=> Dethiobiotin. ATP + 7,8-Diaminononanoate + CO2 <=> ADP + Orthophosphate + Dethiobiotin (R03182, EC 6.3.3.3). Catalysed by dethiobiotin synthetase: BWQ93_01475.
(5) Dethiobiotin <=> Biotin. Dethiobiotin + Sulfur donor + 2 S-Adenosyl-L-methionine + 2 e- + 2 H+ <=> Biotin + 2 L-Methionine + 2 5'-Deoxyadenosine (R01078, EC 2.8.1.6). Catalysed by biotin synthase: BWQ93_07350.

## Adenine ribonucleotide biosynthesis, IMP => ADP,ATP (module M00049, complete in this genome)
(1) IMP <=> N6-(1,2-Dicarboxyethyl)-AMP. GTP + IMP + L-Aspartate <=> GDP + Orthophosphate + N6-(1,2-Dicarboxyethyl)-AMP (R01135, EC 6.3.4.4). Catalysed by adenylosuccinate synthase: BWQ93_19850.
(2) N6-(1,2-Dicarboxyethyl)-AMP <=> AMP. N6-(1,2-Dicarboxyethyl)-AMP <=> Fumarate + AMP (R01083, EC 4.3.2.2). Catalysed by adenylosuccinate lyase: BWQ93_06375.
(3) AMP <=> ADP. ATP + AMP <=> 2 ADP (R00127, EC 2.7.4.3). Catalysed by adenylate kinase: BWQ93_16190.
(4) ADP <=> ATP. ATP + NDP <=> ADP + Nucleoside triphosphate (R00331, EC 2.7.4.6). Catalysed by nucleoside-diphosphate kinase: BWQ93_00975.

## Pentose phosphate pathway, non-oxidative phase, fructose-6P => ribose-5P (module M00007, complete in this genome)
(1) D-Fructose 6-phosphate + D-Glyceraldehyde 3-phosphate <=> D-Erythrose 4-phosphate + D-Xylulose 5-phosphate (R01067, EC 2.2.1.1). Catalysed by transketolase: BWQ93_04950.
(2) D-Erythrose 4-phosphate + D-Fructose 6-phosphate <=> Sedoheptulose 7-phosphate + D-Glyceraldehyde 3-phosphate. Sedoheptulose 7-phosphate + D-Glyceraldehyde 3-phosphate <=> D-Erythrose 4-phosphate + D-Fructose 6-phosphate (R08575, EC 2.2.1.2). Catalysed by transaldolase: BWQ93_10910.
(3) Sedoheptulose 7-phosphate + D-Glyceraldehyde 3-phosphate <=> D-Ribose 5-phosphate + D-Xylulose 5-phosphate (R01641, EC 2.2.1.1). Catalysed by transketolase: BWQ93_04950.
(4) D-Xylulose 5-phosphate <=> D-Ribulose 5-phosphate. D-Ribulose 5-phosphate <=> D-Xylulose 5-phosphate (R01529, EC 5.1.3.1). Catalysed by ribulose-phosphate 3-epimerase: BWQ93_18215.
(5) D-Ribulose 5-phosphate <=> D-Ribose 5-phosphate. Reaction R01056. No gene is listed for this step.

## Glycine cleavage system (module M00621, complete in this genome)
(1) Glycine + Lipoylprotein <=> [Protein]-S8-aminomethyldihydrolipoyllysine + CO2 (R03425, EC 1.4.4.2). Catalysed by glycine cleavage system P protein (glycine dehydrogenase) subunit 1: BWQ93_00585; glycine cleavage system P protein (glycine dehydrogenase) subunit 2: BWQ93_00590.
(2) [Protein]-S8-aminomethyldihydrolipoyllysine + Tetrahydrofolate <=> Dihydrolipoylprotein + 5,10-Methylenetetrahydrofolate + Ammonia (R04125, EC 2.1.2.10). Catalysed by glycine cleavage system T protein (aminomethyltransferase): BWQ93_00575.
(3) Dihydrolipoylprotein <=> Lipoylprotein. Dihydrolipoylprotein + NAD+ <=> Lipoylprotein + NADH + H+ (R03815, EC 1.8.1.4). Catalysed by dihydrolipoyl dehydrogenase: BWQ93_07245, BWQ93_11230.
(4) From the substrate of step 2: Glycine + Tetrahydrofolate <=> Ammonia + 5,10-Methylenetetrahydrofolate. Glycine + Tetrahydrofolate + NAD+ <=> 5,10-Methylenetetrahydrofolate + Ammonia + CO2 + NADH + H+ (R01221, EC 1.4.1.27). Catalysed by glycine cleavage system P protein (glycine dehydrogenase) subunit 1: BWQ93_00585; glycine cleavage system P protein (glycine dehydrogenase) subunit 2: BWQ93_00590; dihydrolipoyl dehydrogenase: BWQ93_07245, BWQ93_11230; glycine cleavage system T protein (aminomethyltransferase): BWQ93_00575; glycine cleavage system H protein: BWQ93_00580.

## Leucine biosynthesis, 2-oxoisovalerate => 2-oxoisocaproate (module M00432, complete in this genome)
(1) 3-Methyl-2-oxobutanoic acid + Acetyl-CoA <=> alpha-Isopropylmalate. alpha-Isopropylmalate + CoA <=> Acetyl-CoA + 3-Methyl-2-oxobutanoic acid + H2O (R01213, EC 2.3.3.13). Catalysed by 2-isopropylmalate synthase: BWQ93_01435.
(2) alpha-Isopropylmalate => (2R,3S)-3-Isopropylmalate. alpha-Isopropylmalate <=> 2-Isopropylmaleate + H2O (R03968, EC 4.2.1.33). Catalysed by 3-isopropylmalate/(R)-2-methylmalate dehydratase large subunit: BWQ93_06800, BWQ93_12495; 3-isopropylmalate/(R)-2-methylmalate dehydratase small subunit: BWQ93_06795, BWQ93_12500. Then: (2R,3S)-3-Isopropylmalate <=> 2-Isopropylmaleate + H2O (R04001, EC 4.2.1.33). Catalysed by 3-isopropylmalate/(R)-2-methylmalate dehydratase large subunit: BWQ93_06800, BWQ93_12495; 3-isopropylmalate/(R)-2-methylmalate dehydratase small subunit: BWQ93_06795, BWQ93_12500.
(3) (2R,3S)-3-Isopropylmalate <=> 4-Methyl-2-oxopentanoate. (2R,3S)-3-Isopropylmalate + NAD+ <=> (2S)-2-Isopropyl-3-oxosuccinate + NADH + H+ (R04426, EC 1.1.1.85). Catalysed by 3-isopropylmalate dehydrogenase: BWQ93_06290. Then: 4-Methyl-2-oxopentanoate + CO2 <=> (2S)-2-Isopropyl-3-oxosuccinate (R01652). Non-enzymatic.

## Fatty acid biosynthesis, initiation (module M00082, complete in this genome)
(1) Acetyl-CoA <=> Malonyl-CoA. ATP + Acetyl-CoA + HCO3- <=> ADP + Orthophosphate + Malonyl-CoA (R00742, EC 6.4.1.2). Catalysed by acetyl-CoA carboxylase, biotin carboxylase subunit: BWQ93_08840; acetyl-CoA carboxylase carboxyl transferase subunit alpha: BWQ93_10810; acetyl-CoA carboxylase carboxyl transferase subunit beta: BWQ93_06405; acetyl-CoA carboxylase biotin carboxyl carrier protein: BWQ93_08845.
(2) Malonyl-CoA <=> Malonyl-[acyl-carrier protein]. Malonyl-CoA + Acyl-carrier protein <=> CoA + Malonyl-[acyl-carrier protein] (R01626, EC 2.3.1.39). Catalysed by [acyl-carrier-protein] S-malonyltransferase: BWQ93_00440, BWQ93_16700.
(3) From the substrate of step 1: Acetyl-CoA <=> Acetyl-[acyl-carrier protein]. Reaction R01624. No gene is listed for this step.
(4) Acetyl-[acyl-carrier protein] + Malonyl-[acyl-carrier protein] <=> Acetoacetyl-[acp]. Reaction R04355 (BWQ93_10040), as in step 1 of module M00083.
Alternative to steps 3-4: Acetyl-CoA + Malonyl-[acyl-carrier protein] <=> Acetoacetyl-[acp]. Acetyl-CoA + Malonyl-[acyl-carrier protein] <=> Acetoacetyl-[acp] + CoA + CO2 (R10707, EC 2.3.1.180). Catalysed by 3-oxoacyl-[acyl-carrier-protein] synthase III: BWQ93_08765.

## Zeaxanthin biosynthesis, lycopene => beta-carotene => zeaxanthin (module M01045, complete in this genome)
(1) Lycopene <=> gamma-Carotene (R05341, EC 5.5.1.19). Catalysed by lycopene beta-cyclase: BWQ93_18335.
(2) gamma-Carotene <=> beta-Carotene (R03824, EC 5.5.1.19). Catalysed by lycopene beta-cyclase: BWQ93_18335.
(3) beta-Carotene => beta-Cryptoxanthin. beta-Carotene + 2 Reduced ferredoxin + H+ + Oxygen <=> beta-Cryptoxanthin + 2 Oxidized ferredoxin + H2O (R07558, EC 1.14.15.24). Catalysed by beta-carotene 3-hydroxylase: BWQ93_12490.
(4) beta-Cryptoxanthin => Zeaxanthin. beta-Cryptoxanthin + 2 Reduced ferredoxin + H+ + Oxygen <=> Zeaxanthin + 2 Oxidized ferredoxin + H2O (R07559, EC 1.14.15.24). Catalysed by beta-carotene 3-hydroxylase: BWQ93_12490.

## Serine biosynthesis, glycerate-3P => serine (module M00020, complete in this genome)
(1) 3-Phospho-D-glycerate <=> 3-Phosphonooxypyruvate. 3-Phospho-D-glycerate + NAD+ <=> 3-Phosphonooxypyruvate + NADH + H+ (R01513, EC 1.1.1.95). Catalysed by D-3-phosphoglycerate dehydrogenase / 2-oxoglutarate reductase: BWQ93_19870.
(2) 3-Phosphonooxypyruvate <=> O-Phospho-L-serine. O-Phospho-L-serine + 2-Oxoglutarate <=> 3-Phosphonooxypyruvate + L-Glutamate (R04173, EC 2.6.1.52). Catalysed by phosphoserine aminotransferase: BWQ93_19875.
(3) O-Phospho-L-serine <=> L-Serine. O-Phospho-L-serine + H2O <=> L-Serine + Orthophosphate (R00582, EC 3.1.3.3). Catalysed by phosphoserine phosphatase: BWQ93_01515.

## Proline biosynthesis, glutamate => proline (module M00015, complete in this genome)
(1) L-Glutamate <=> L-Glutamyl 5-phosphate. ATP + L-Glutamate <=> ADP + L-Glutamyl 5-phosphate (R00239, EC 2.7.2.11). Catalysed by glutamate 5-kinase: BWQ93_11185.
(2) L-Glutamyl 5-phosphate <=> L-Glutamate 5-semialdehyde. L-Glutamate 5-semialdehyde + Orthophosphate + NADP+ <=> L-Glutamyl 5-phosphate + NADPH + H+ (R03313, EC 1.2.1.41). Catalysed by glutamate-5-semialdehyde dehydrogenase: BWQ93_18885.
(3) L-Glutamate 5-semialdehyde <=> (S)-1-Pyrroline-5-carboxylate. L-Glutamate 5-semialdehyde <=> (S)-1-Pyrroline-5-carboxylate + H2O (R03314). Non-enzymatic.
(4) (S)-1-Pyrroline-5-carboxylate <=> L-Proline. L-Proline + NADP+ <=> (S)-1-Pyrroline-5-carboxylate + NADPH + H+ (R01251, EC 1.5.1.2). Catalysed by pyrroline-5-carboxylate reductase: BWQ93_11875.

## Acylglycerol degradation (module M00098, complete in this genome)
(1) Triacylglycerol <=> 1,2-Diacyl-sn-glycerol. Triacylglycerol + H2O <=> 1,2-Diacyl-sn-glycerol + Fatty acid (R02250, EC 3.1.1.3). Catalysed by TAG lipase / steryl ester hydrolase / phospholipase A2 / LPA acyltransferase: BWQ93_19030.
(2) 1,2-Diacyl-sn-glycerol <=> 1-Acylglycerol. 1,2-Diacyl-sn-glycerol + H2O <=> 1-Acylglycerol + Fatty acid (R02687, EC 3.1.1.3). Catalysed by TAG lipase / steryl ester hydrolase / phospholipase A2 / LPA acyltransferase: BWQ93_19030.
(3) 1-Acylglycerol <=> Glycerol. 1-Acylglycerol + H2O <=> Glycerol + Fatty acid (R01351, EC 3.1.1.23). Catalysed by acylglycerol lipase: BWQ93_19035.
